208480.4 (emmamglass/ProbioticsAndWomensHealth): Vitamin B6 metabolism
Organism: Bowdeniella nasicola
12 reactions and 9 genes.
The model file names no subsystems; reactions are grouped by the subsystem or pathway that their identifiers have in BiGG, VMH, KEGG or MetaCyc, so a group may be only a fragment of its pathway.
The model names genes by KEGG entries, such as rcr:NCTC10994_01046. These are probably homologs, not this organism's own genes.

1. 2.7.1.35 (Plastidal), EC 2.7.1.-
   Pyridoxol + ATP ⇌ Pyridoxine phosphate + ADP + H+  (cytosol)
   Genes: rcr:NCTC10994_01046 or rsk:RSKD131_0231

2. 1.4.3.5 (Plastidal)
   O2 + Pyridoxine phosphate → H2O2 + Pyridoxal phosphate  (cytosol)
   Genes: arn:CGK93_19985

3. Rxnbwi-11.D, EC 2.7.1.35
   Pyridoxal + ATP ⇌ Pyridoxal phosphate + ADP + H+  (cytosol)
   Genes: rcr:NCTC10994_01046 or rsk:RSKD131_0231

4. 2.7.1.35 (Plastidal)
   PM + ATP ⇌ Pyridoxamine phosphate + ADP + H+  (cytosol)
   Genes: rcr:NCTC10994_01046 or rsk:RSKD131_0231

5. 1.4.3.5 (Plastidal)
   H2O + O2 + Pyridoxamine phosphate → NH3 + Pyridoxal phosphate + H2O2  (cytosol)
   Genes: arn:CGK93_19985

6. O-Phospho-4-hydroxy-L-threonine:2-oxoglutarate aminotransferase, EC 2.6.1.52
   4-(Phosphonooxy)-threonine + 2-Oxoglutarate ⇌ 2-Oxo-3-hydroxy-4-phosphobutanoate + L-Glutamate  (cytosol)
   Genes: gez:FE251_01755

7. PYRIDOXINE-4-DEHYDROGENASE-RXN, EC 1.1.1.65
   NADP + Pyridoxol ⇌ NADPH + H+ + Pyridoxal  (cytosol)
   Genes: rru:Rru_A1059 or nmo:Nmlp_3756 or hvo:HVO_0960

8. NAD-dependent threonine 4-phosphate dehydrogenase, EC 1.1.1.262
   NAD + 4-(Phosphonooxy)-threonine ⇌ 2-Amino-3-oxo-4-phosphonooxybutyrate + NADH + H+  (cytosol)
   Genes: rhj:HZY79_12550

9. rxn05116
   H+ + 2-Amino-3-oxo-4-phosphonooxybutyrate → 3-Amino-2-oxopropyl phosphate + CO2  (cytosol)
   Genes: rhj:HZY79_12550

10. Pyridoxine:oxygen oxidoreductase (deaminating), EC 1.1.3.12, 1.4.3.5
   O2 + Pyridoxol → H2O2 + Pyridoxal  (cytosol)
   Genes: arn:CGK93_19985

11. Pyridoxamine:oxygen oxidoreductase (deaminating), EC 1.4.3.5
   PM + H2O + O2 → NH3 + H2O2 + Pyridoxal  (cytosol)
   Genes: arn:CGK93_19985

12. O-Phospho-4-hydroxy-L-threonine phospho-lyase (adding water), EC 4.2.3.1
   H2O + 4-(Phosphonooxy)-threonine → 4-Hydroxy-L-threonine + Phosphate  (cytosol)
   Genes: fsl:EJO69_06045

Genes: rcr:NCTC10994_01046, rsk:RSKD131_0231, gez:FE251_01755, rru:Rru_A1059, nmo:Nmlp_3756, hvo:HVO_0960, rhj:HZY79_12550, arn:CGK93_19985, fsl:EJO69_06045